agita_genomic (mishakula-group/Dechloromonas_agitata_GSM), a genome-scale metabolic model of an organism or community that the file does not name: subsystems with one or two reactions (part 4 of 4)

1. Nicotinate-nucleotide:dimethylbenzimidazole phospho-D-ribosyltransferase, EC 2.4.2.21
   Nicotinate ribonucleotide-c0 + Dimethylbenzimidazole-c0 <=> H+-c0 + Niacin-c0 + alpha-Ribazole 5'-phosphate-c0  (cytosol)
   Genes: NZ_KI912532_1_700346_699321
Subsystem: 2-methyladeninyl adenosylcobamide biosynthesis from adenosylcobinamide-GDP

1. Nicotinate-nucleotide:dimethylbenzimidazole phospho-D-ribosyltransferase, EC 2.4.2.21
   Nicotinate ribonucleotide-c0 + Dimethylbenzimidazole-c0 <=> H+-c0 + Niacin-c0 + alpha-Ribazole 5'-phosphate-c0  (cytosol)
   Genes: NZ_KI912532_1_700346_699321
Subsystem: 5-methoxy-6-methylbenzimidazolyl adenosylcobamide biosynthesis from adenosylcobinamide-GDP

1. Nicotinate-nucleotide:dimethylbenzimidazole phospho-D-ribosyltransferase, EC 2.4.2.21
   Nicotinate ribonucleotide-c0 + Dimethylbenzimidazole-c0 <=> H+-c0 + Niacin-c0 + alpha-Ribazole 5'-phosphate-c0  (cytosol)
   Genes: NZ_KI912532_1_700346_699321
Subsystem: 5-methoxybenzimidazolyl adenosylcobamide biosynthesis from adenosylcobinamide-GDP

1. Nicotinate-nucleotide:dimethylbenzimidazole phospho-D-ribosyltransferase, EC 2.4.2.21
   Nicotinate ribonucleotide-c0 + Dimethylbenzimidazole-c0 <=> H+-c0 + Niacin-c0 + alpha-Ribazole 5'-phosphate-c0  (cytosol)
   Genes: NZ_KI912532_1_700346_699321
Subsystem: 5-methylbenzimidazolyl adenosylcobamide biosynthesis from adenosylcobinamide-GDP

1. Nicotinate-nucleotide:dimethylbenzimidazole phospho-D-ribosyltransferase, EC 2.4.2.21
   Nicotinate ribonucleotide-c0 + Dimethylbenzimidazole-c0 <=> H+-c0 + Niacin-c0 + alpha-Ribazole 5'-phosphate-c0  (cytosol)
   Genes: NZ_KI912532_1_700346_699321
Subsystem: 5-hydroxybenzimidazolyl adenosylcobamide biosynthesis from adenosylcobinamide-GDP

1. Nicotinate-nucleotide:dimethylbenzimidazole phospho-D-ribosyltransferase, EC 2.4.2.21
   Nicotinate ribonucleotide-c0 + Dimethylbenzimidazole-c0 <=> H+-c0 + Niacin-c0 + alpha-Ribazole 5'-phosphate-c0  (cytosol)
   Genes: NZ_KI912532_1_700346_699321
Subsystem: benzimidazolyl adenosylcobamide biosynthesis from adenosylcobinamide-GDP

1. N2-succinyl-L-ornithine:2-oxoglutarate 5-aminotransferase, EC 2.6.1.81
   2-Oxoglutarate-c0 + N2-Succinyl-L-ornithine-c0 <=> L-Glutamate-c0 + N-Succinyl-L-glutamate 5-semialdehyde-c0  (cytosol)
   Genes: NZ_KI912532_1_2079638_2080795
Subsystem: L-arginine degradation II (AST pathway)

1. 5-Methylthio-5-deoxy-D-ribose-1-phosphate ketol-isomerase, EC 5.3.1.23
   methylthioribose-1-phosphate-c0 <=> methylthioribulose-1-phosphate-c0  (cytosol)
   Genes: NZ_KI912532_1_1819393_1818320
2. S-methyl-5-thioribose-1-phosphate isomerase, EC 5.3.1.23
   5-Deoxyribose-1-phosphate <=> 5-deoxy-D-ribulose-1-phosphate-c0  (cytosol)
   Genes: NZ_KI912532_1_1819393_1818320
Subsystem: S-methyl-5-thio-alpha-D-ribose 1-phosphate degradation I

1. CMP-3-deoxy-D-manno-oct-2-ulosonate:lipid IVA 3-deoxy-D-manno-oct-2-ulosonate transferase, EC 2.4.99.12
   CMP-KDO-c0 + Lipid IV(A)-c0 => H+-c0 + CMP-c0 + KDO-lipid IV(A)-c0  (cytosol)
   Genes: NZ_KI912532_1_1188426_1189559
2. CMP-3-deoxy-D-manno-oct-2-ulosonate:(KDO)-lipid IVA 3-deoxy-D-manno-oct-2-ulosonate transferase, EC 2.4.99.13
   CMP-KDO-c0 + KDO-lipid IV(A)-c0 => H+-c0 + CMP-c0 + kdo2-lipid iva-c0  (cytosol)
   Genes: NZ_KI912532_1_1188426_1189559
Subsystem: Kdo transfer to lipid IVA I

1. CMP-3-deoxy-D-manno-oct-2-ulosonate:lipid IVA 3-deoxy-D-manno-oct-2-ulosonate transferase, EC 2.4.99.12
   CMP-KDO-c0 + Lipid IV(A)-c0 => H+-c0 + CMP-c0 + KDO-lipid IV(A)-c0  (cytosol)
   Genes: NZ_KI912532_1_1188426_1189559
2. CMP-3-deoxy-D-manno-oct-2-ulosonate:(KDO)-lipid IVA 3-deoxy-D-manno-oct-2-ulosonate transferase, EC 2.4.99.13
   CMP-KDO-c0 + KDO-lipid IV(A)-c0 => H+-c0 + CMP-c0 + kdo2-lipid iva-c0  (cytosol)
   Genes: NZ_KI912532_1_1188426_1189559
Subsystem: Kdo transfer to lipid IVA (Brucella)

1. CMP-3-deoxy-D-manno-oct-2-ulosonate:lipid IVA 3-deoxy-D-manno-oct-2-ulosonate transferase, EC 2.4.99.12
   CMP-KDO-c0 + Lipid IV(A)-c0 => H+-c0 + CMP-c0 + KDO-lipid IV(A)-c0  (cytosol)
   Genes: NZ_KI912532_1_1188426_1189559
2. CMP-3-deoxy-D-manno-oct-2-ulosonate:(KDO)-lipid IVA 3-deoxy-D-manno-oct-2-ulosonate transferase, EC 2.4.99.13
   CMP-KDO-c0 + KDO-lipid IV(A)-c0 => H+-c0 + CMP-c0 + kdo2-lipid iva-c0  (cytosol)
   Genes: NZ_KI912532_1_1188426_1189559
Subsystem: Kdo transfer to lipid IVA (H. pylori)

1. CMP-3-deoxy-D-manno-oct-2-ulosonate:lipid IVA 3-deoxy-D-manno-oct-2-ulosonate transferase, EC 2.4.99.12
   CMP-KDO-c0 + Lipid IV(A)-c0 => H+-c0 + CMP-c0 + KDO-lipid IV(A)-c0  (cytosol)
   Genes: NZ_KI912532_1_1188426_1189559
Subsystem: Kdo transfer to lipid IVA II

1. CMP-3-deoxy-D-manno-oct-2-ulosonate:lipid IVA 3-deoxy-D-manno-oct-2-ulosonate transferase, EC 2.4.99.12
   CMP-KDO-c0 + Lipid IV(A)-c0 => H+-c0 + CMP-c0 + KDO-lipid IV(A)-c0  (cytosol)
   Genes: NZ_KI912532_1_1188426_1189559
2. CMP-3-deoxy-D-manno-oct-2-ulosonate:(KDO)-lipid IVA 3-deoxy-D-manno-oct-2-ulosonate transferase, EC 2.4.99.13
   CMP-KDO-c0 + KDO-lipid IV(A)-c0 => H+-c0 + CMP-c0 + kdo2-lipid iva-c0  (cytosol)
   Genes: NZ_KI912532_1_1188426_1189559
Subsystem: Kdo transfer to lipid IVA (P. putida)

1. CMP-3-deoxy-D-manno-oct-2-ulosonate:lipid IVA 3-deoxy-D-manno-oct-2-ulosonate transferase, EC 2.4.99.12
   CMP-KDO-c0 + Lipid IV(A)-c0 => H+-c0 + CMP-c0 + KDO-lipid IV(A)-c0  (cytosol)
   Genes: NZ_KI912532_1_1188426_1189559
2. CMP-3-deoxy-D-manno-oct-2-ulosonate:(KDO)-lipid IVA 3-deoxy-D-manno-oct-2-ulosonate transferase, EC 2.4.99.13
   CMP-KDO-c0 + KDO-lipid IV(A)-c0 => H+-c0 + CMP-c0 + kdo2-lipid iva-c0  (cytosol)
   Genes: NZ_KI912532_1_1188426_1189559
Subsystem: Kdo transfer to lipid IVA (P. gingivalis)

1. CMP-3-deoxy-D-manno-oct-2-ulosonate:lipid IVA 3-deoxy-D-manno-oct-2-ulosonate transferase, EC 2.4.99.12
   CMP-KDO-c0 + Lipid IV(A)-c0 => H+-c0 + CMP-c0 + KDO-lipid IV(A)-c0  (cytosol)
   Genes: NZ_KI912532_1_1188426_1189559
Subsystem: Kdo transfer to lipid IVA (Vibrio cholerae serogroup O1 El Tor)

1. CMP-3-deoxy-D-manno-oct-2-ulosonate:lipid IVA 3-deoxy-D-manno-oct-2-ulosonate transferase, EC 2.4.99.12
   CMP-KDO-c0 + Lipid IV(A)-c0 => H+-c0 + CMP-c0 + KDO-lipid IV(A)-c0  (cytosol)
   Genes: NZ_KI912532_1_1188426_1189559
2. CMP-3-deoxy-D-manno-oct-2-ulosonate:(KDO)-lipid IVA 3-deoxy-D-manno-oct-2-ulosonate transferase, EC 2.4.99.13
   CMP-KDO-c0 + KDO-lipid IV(A)-c0 => H+-c0 + CMP-c0 + kdo2-lipid iva-c0  (cytosol)
   Genes: NZ_KI912532_1_1188426_1189559
Subsystem: Kdo transfer to lipid IVA (generic)

1. proline oxidase, EC 1.5.5.2
   L-Proline-c0 + Ubiquinone-8-c0 => H+-c0 + Ubiquinol-8-c0 + 3,4-Dihydro-2H-Pyrrole-2-carboxylate-c0  (cytosol)
   Genes: NZ_KI912532_1_2922959_2919417
2. L-erythro-4-Hydroxyglutamate:NAD+ oxidoreductase, EC 1.5.5.2
   2 H+-c0 + NADH-c0 + 4-Hydroxy-L-glutamate-c0 <=> H2O-c0 + NAD-c0 + L-4-Hydroxyglutamatesemialdehyde-c0  (cytosol)
   Genes: NZ_KI912532_1_2922959_2919417
Subsystem: proline to cytochrome bo oxidase electron transfer

1. proline oxidase, EC 1.5.5.2
   L-Proline-c0 + Ubiquinone-8-c0 => H+-c0 + Ubiquinol-8-c0 + 3,4-Dihydro-2H-Pyrrole-2-carboxylate-c0  (cytosol)
   Genes: NZ_KI912532_1_2922959_2919417
2. L-erythro-4-Hydroxyglutamate:NAD+ oxidoreductase, EC 1.5.5.2
   2 H+-c0 + NADH-c0 + 4-Hydroxy-L-glutamate-c0 <=> H2O-c0 + NAD-c0 + L-4-Hydroxyglutamatesemialdehyde-c0  (cytosol)
   Genes: NZ_KI912532_1_2922959_2919417
Subsystem: (5R)-carbapenem carboxylate biosynthesis

1. 6-Oxohexanoate:NADP oxidoreductase, EC 1.2.1.4
   H2O-c0 + NADP-c0 + 6-Oxohexanoate <=> 2 H+-c0 + NADPH-c0 + Adipate  (cytosol)
   Genes: NZ_KI912532_1_1338042_1336603 or NZ_KI912532_1_1972421_1970919
Subsystem: cyclohexanol degradation

1. 6-Oxohexanoate:NADP oxidoreductase, EC 1.2.1.4
   H2O-c0 + NADP-c0 + 6-Oxohexanoate <=> 2 H+-c0 + NADPH-c0 + Adipate  (cytosol)
   Genes: NZ_KI912532_1_1338042_1336603 or NZ_KI912532_1_1972421_1970919
Subsystem: nylon-6 oligomer degradation

1. R05222, EC 2.7.7.62
   GTP-c0 + Adenosyl cobinamide phosphate-c0 <=> PPi-c0 + Adenosylcobinamide-GDP-c0  (cytosol)
Subsystem: adenosylcobinamide-GDP salvage from assorted adenosylcobamides

1. 4-Hydroxymuconic-semialdehyde:NAD+ oxidoreductase, EC 1.2.1.61
   H2O-c0 + NAD-c0 + 4-Hydroxymuconic semialdehyde => 2 H+-c0 + NADH-c0 + Maleylacetate  (cytosol)
   Genes: NZ_KI912532_1_1338018_1336594 or NZ_KI912532_1_1972421_1970919
Subsystem: 4-nitrophenol degradation I

1. 4-Hydroxymuconic-semialdehyde:NAD+ oxidoreductase, EC 1.2.1.61
   H2O-c0 + NAD-c0 + 4-Hydroxymuconic semialdehyde => 2 H+-c0 + NADH-c0 + Maleylacetate  (cytosol)
   Genes: NZ_KI912532_1_1338018_1336594 or NZ_KI912532_1_1972421_1970919
Subsystem: 4-hydroxyacetophenone degradation

1. 4-(hydroxymethyl)benzenesulfonate:NAD+ oxidoreductase, EC 1.1.1.257
   NAD-c0 + 4-Sulfobenzyl alcohol <=> H+-c0 + NADH-c0 + 4-Sulfobenzaldehyde  (cytosol)
   Genes: NZ_KI912532_1_1338042_1336603
2. 4-formylbenzenesulfonate:NAD+ oxidoreductase, EC 1.2.1.62
   H2O-c0 + NAD-c0 + 4-Sulfobenzaldehyde <=> 2 H+-c0 + NADH-c0 + 4-Sulfobenzoate  (cytosol)
   Genes: NZ_KI912532_1_1338042_1336603
Subsystem: 4-toluenesulfonate degradation I

1. 4-amino-4-deoxychorismate pyruvate-lyase, EC 4.1.3.38
   ADC-c0 => H+-c0 + Pyruvate-c0 + ABEE-c0  (cytosol)
   Genes: NZ_KI912532_1_3457826_3456345
Subsystem: 4-aminobenzoate biosynthesis II

1. chlorophyll chlorophyllidohydrolase, EC 3.1.1.14
   H2O-c0 + Chlorophyll a-c0 <=> 2 H+-c0 + Phytol-c0 + Chlorophyllide  (cytosol)
   Genes: NZ_KI912532_1_667657_666794
2. chlorophyll chlorophyllidohydrolase, EC 3.1.1.14
   H2O-c0 + Chlorophyll b-c0 <=> Phytol-c0 + Chlorophyllide b-c0  (cytosol)
   Genes: NZ_KI912532_1_667657_666794
Subsystem: chlorophyll a degradation I

1. chlorophyll chlorophyllidohydrolase, EC 3.1.1.14
   H2O-c0 + Chlorophyll a-c0 <=> 2 H+-c0 + Phytol-c0 + Chlorophyllide  (cytosol)
   Genes: NZ_KI912532_1_667657_666794
2. chlorophyll chlorophyllidohydrolase, EC 3.1.1.14
   H2O-c0 + Chlorophyll b-c0 <=> Phytol-c0 + Chlorophyllide b-c0  (cytosol)
   Genes: NZ_KI912532_1_667657_666794
Subsystem: chlorophyll a degradation II

1. chlorophyll chlorophyllidohydrolase, EC 3.1.1.14
   H2O-c0 + Chlorophyll a-c0 <=> 2 H+-c0 + Phytol-c0 + Chlorophyllide  (cytosol)
   Genes: NZ_KI912532_1_667657_666794
2. chlorophyll chlorophyllidohydrolase, EC 3.1.1.14
   H2O-c0 + Chlorophyll b-c0 <=> Phytol-c0 + Chlorophyllide b-c0  (cytosol)
   Genes: NZ_KI912532_1_667657_666794
Subsystem: chlorophyll a degradation III

1. D-glycero-beta-D-manno-heptose-7-phosphate aldose-ketose-isomerase, EC 5.3.1.28
   Sedoheptulose7-phosphate-c0 <=> D-Glycero-D-manno-heptose7-phosphate-c0  (cytosol)
   Genes: NZ_KI912532_1_374972_375508
Subsystem: GDP-D-glycero-alpha-D-manno-heptose biosynthesis

1. FMNH2:NAD+ oxidoreductase, EC 1.5.1.39
   NAD-c0 + FMNH2-c0 => 2 H+-c0 + NADH-c0 + FMN-c0  (cytosol) Closed in the default model.
Subsystem: dibenzothiophene desulfurization

1. FMNH2:NADP+ oxidoreductase, EC 1.5.1.39
   2 H+-c0 + NADPH-c0 + FMN-c0 => NADP-c0 + FMNH2-c0  (cytosol)
Subsystem: two-component alkanesulfonate monooxygenase

1. L-threonine-O-3-phosphate carboxy-lyase, EC 4.1.1.81
   H+-c0 + L-Threonine phosphate-c0 => CO2-c0 + (R)-1-Aminopropan-2-yl phosphate-c0  (cytosol)
   Genes: NZ_KI912532_1_706633_707565
Subsystem: aminopropanol phosphate biosynthesis I

1. sulfoacetaldehyde:NAD+ oxidoreductase, EC 1.2.1.73
   H2O-c0 + NAD-c0 + Sulfoacetaldehyde-c0 <=> 2 H+-c0 + NADH-c0 + Sulfoacetate-c0  (cytosol)
   Genes: NZ_KI912532_1_1338042_1336603
Subsystem: sulfoacetaldehyde degradation II

1. (E)-octaprenyl-diphosphate:isopentenyl-diphosphate octaprenyltranstransferase, EC 2.5.1.84
   Isopentenyldiphosphate-c0 + Farnesylfarnesylgeraniol-c0 => PPi-c0 + H+-c0 + Solanesyl diphosphate  (cytosol)
   Genes: NZ_KI912532_1_282575_281613
2. geranyl-diphosphate:isopentenyl-diphosphate transtransferase (adding 7 isopentenyl units), EC 2.5.1.84
   7 Isopentenyldiphosphate-c0 + Geranyldiphosphate-c0 => 7 PPi-c0 + 7 H+-c0 + Solanesyl diphosphate  (cytosol)
   Genes: NZ_KI912532_1_282575_281613
Subsystem: nonaprenyl diphosphate biosynthesis I

1. (E)-octaprenyl-diphosphate:isopentenyl-diphosphate octaprenyltranstransferase, EC 2.5.1.84
   Isopentenyldiphosphate-c0 + Farnesylfarnesylgeraniol-c0 => PPi-c0 + H+-c0 + Solanesyl diphosphate  (cytosol)
   Genes: NZ_KI912532_1_282575_281613
Subsystem: nonaprenyl diphosphate biosynthesis II

1. Malonyl-CoA:[acyl-carrier-protein] S-malonyltransferase, EC 2.3.1.39
   Malonyl-CoA-c0 + ACP-c0 => CoA-c0 + Malonyl-acyl-carrierprotein--c0  (cytosol)
   Genes: NZ_KI912532_1_2278586_2280244 or NZ_KI912532_1_2699523_2700380 or NZ_KI912532_1_3248902_3250452 or NZ_KI912532_1_615450_613840
Subsystem: fatty acid biosynthesis (plant mitochondria)

1. Malonyl-CoA:[acyl-carrier-protein] S-malonyltransferase, EC 2.3.1.39
   Malonyl-CoA-c0 + ACP-c0 => CoA-c0 + Malonyl-acyl-carrierprotein--c0  (cytosol)
   Genes: NZ_KI912532_1_2278586_2280244 or NZ_KI912532_1_2699523_2700380 or NZ_KI912532_1_3248902_3250452 or NZ_KI912532_1_615450_613840
Subsystem: mupirocin biosynthesis

1. Malonyl-CoA:[acyl-carrier-protein] S-malonyltransferase, EC 2.3.1.39
   Malonyl-CoA-c0 + ACP-c0 => CoA-c0 + Malonyl-acyl-carrierprotein--c0  (cytosol)
   Genes: NZ_KI912532_1_2278586_2280244 or NZ_KI912532_1_2699523_2700380 or NZ_KI912532_1_3248902_3250452 or NZ_KI912532_1_615450_613840
Subsystem: bryostatin biosynthesis

1. Malonyl-CoA:[acyl-carrier-protein] S-malonyltransferase, EC 2.3.1.39
   Malonyl-CoA-c0 + ACP-c0 => CoA-c0 + Malonyl-acyl-carrierprotein--c0  (cytosol)
   Genes: NZ_KI912532_1_2278586_2280244 or NZ_KI912532_1_2699523_2700380 or NZ_KI912532_1_3248902_3250452 or NZ_KI912532_1_615450_613840
Subsystem: pederin biosynthesis

1. Malonyl-CoA:[acyl-carrier-protein] S-malonyltransferase, EC 2.3.1.39
   Malonyl-CoA-c0 + ACP-c0 => CoA-c0 + Malonyl-acyl-carrierprotein--c0  (cytosol)
   Genes: NZ_KI912532_1_2278586_2280244 or NZ_KI912532_1_2699523_2700380 or NZ_KI912532_1_3248902_3250452 or NZ_KI912532_1_615450_613840
Subsystem: PWY-8438

1. quinone reductase, EC 7.1.1.2, 1.6.5.3
   H+-c0 + NADH-c0 + Menaquinone 7-c0 => NAD-c0 + mql7  (cytosol)
   Genes: NZ_KI912532_1_1668323_1666776
2. quinone reductase, EC 7.1.1.2, 1.6.5.3
   H+-c0 + NADH-c0 + 2-Demethylmenaquinone 8-c0 => NAD-c0 + 2-Demethylmenaquinol 8-c0  (cytosol)
   Genes: NZ_KI912532_1_1668323_1666776
Subsystem: vitamin K-epoxide cycle

1. quinone reductase, EC 7.1.1.2, 1.6.5.3
   H+-c0 + NADH-c0 + Menaquinone 7-c0 => NAD-c0 + mql7  (cytosol)
   Genes: NZ_KI912532_1_1668323_1666776
2. quinone reductase, EC 7.1.1.2, 1.6.5.3
   H+-c0 + NADH-c0 + 2-Demethylmenaquinone 8-c0 => NAD-c0 + 2-Demethylmenaquinol 8-c0  (cytosol)
   Genes: NZ_KI912532_1_1668323_1666776
Subsystem: MQL6-NADH-OXIDO

1. L-Glutamate:ferredoxin oxidoreductase (transaminating), EC 1.4.7.1
   2 H+-c0 + 2-Oxoglutarate-c0 + L-Glutamine-c0 + 2 Reducedferredoxin-c0 => 2 L-Glutamate-c0 + 2 Oxidizedferredoxin-c0  (cytosol)
   Genes: NZ_KI912532_1_633227_628635
Subsystem: L-glutamate biosynthesis V

1. Hydrogen:NAD+ oxidoreductase, EC 1.12.1.2
   NAD-c0 + H2-c0 <=> H+-c0 + NADH-c0  (cytosol)
   Genes: NZ_KI912532_1_1936766_1938547 and NZ_KI912532_1_1939926_1941341
Subsystem: hydrogen oxidation II (aerobic, NAD)

1. Hydrogen:NAD+ oxidoreductase, EC 1.12.1.2
   NAD-c0 + H2-c0 <=> H+-c0 + NADH-c0  (cytosol)
   Genes: NZ_KI912532_1_1936766_1938547 and NZ_KI912532_1_1939926_1941341
Subsystem: hydrogen production II

1. Ferredoxin:NADP+ oxidoreductase, EC 1.18.1.2, 1.6.7.1
   H+-c0 + NADP-c0 + 2 Reducedferredoxin-c0 => NADPH-c0 + 2 Oxidizedferredoxin-c0  (cytosol)
   Genes: NZ_KI912532_1_3016201_3016962
Subsystem: photosynthesis light reactions

1. pyruvate ferredoxin oxidoreductase, EC 1.2.7.1
   H+-c0 + CO2-c0 + Acetyl-CoA-c0 + 2 Reducedferredoxin-c0 <=> Pyruvate-c0 + CoA-c0 + 2 Oxidizedferredoxin-c0  (cytosol)
Subsystem: reductive monocarboxylic acid cycle

1. pyruvate ferredoxin oxidoreductase, EC 1.2.7.1
   H+-c0 + CO2-c0 + Acetyl-CoA-c0 + 2 Reducedferredoxin-c0 <=> Pyruvate-c0 + CoA-c0 + 2 Oxidizedferredoxin-c0  (cytosol)
Subsystem: PWY-8275

1. pyruvate ferredoxin oxidoreductase, EC 1.2.7.1
   H+-c0 + CO2-c0 + Acetyl-CoA-c0 + 2 Reducedferredoxin-c0 <=> Pyruvate-c0 + CoA-c0 + 2 Oxidizedferredoxin-c0  (cytosol)
Subsystem: PYR-ACCOA-FROX

1. S-Adenosyl-L-methionine:phosphatidyl-N-dimethylethanolamine N-methyltransferase, EC 2.1.1.71
   H+-c0 + S-Adenosyl-homocysteine-c0 + Lecithin-c0 => S-Adenosyl-L-methionine-c0 + Phosphatidyl-N-dimethylethanolamine-c0  (cytosol)
   Genes: NZ_KI912532_1_1704217_1703630
2. S-Adenosyl-L-methionine:phosphatidyl-N-methylethanolamine N-methyltransferase, EC 2.1.1.71
   S-Adenosyl-L-methionine-c0 + Phosphatidyl-N-methylethanolamine-c0 <=> S-Adenosyl-homocysteine-c0 + Phosphatidyl-N-dimethylethanolamine-c0  (cytosol)
   Genes: NZ_KI912532_1_1704217_1703630
Subsystem: phosphatidylcholine biosynthesis V

1. NADH:ubiquinone oxidoreductase, EC 7.1.1.2, 1.6.5.3
   H+-c0 + NADH-c0 + Q => NAD-c0 + QH2  (cytosol)
   Genes: (NZ_KI912532_1_10857_9613 and NZ_KI912532_1_15520_14618 and (NZ_KI912532_1_19305_18073 or NZ_KI912532_1_1936766_1938547)) or NZ_KI912532_1_1668323_1666776
Subsystem: NADH to cytochrome bo oxidase electron transfer II

1. NADH:ubiquinone oxidoreductase, EC 7.1.1.2, 1.6.5.3
   H+-c0 + NADH-c0 + Q => NAD-c0 + QH2  (cytosol)
   Genes: (NZ_KI912532_1_10857_9613 and NZ_KI912532_1_15520_14618 and (NZ_KI912532_1_19305_18073 or NZ_KI912532_1_1936766_1938547)) or NZ_KI912532_1_1668323_1666776
Subsystem: NADH to cytochrome bd oxidase electron transfer II

1. NADH:ubiquinone oxidoreductase, EC 7.1.1.2, 1.6.5.3
   H+-c0 + NADH-c0 + Q => NAD-c0 + QH2  (cytosol)
   Genes: (NZ_KI912532_1_10857_9613 and NZ_KI912532_1_15520_14618 and (NZ_KI912532_1_19305_18073 or NZ_KI912532_1_1936766_1938547)) or NZ_KI912532_1_1668323_1666776
2. NarA, EC 1.7.5.1
   Nitrate-c0 + Ubiquinol-8-c0 => H2O-c0 + Nitrite-c0 + Ubiquinone-8-c0  (cytosol)
   Genes: NZ_KI912532_1_1134150_1132642 and NZ_KI912532_1_1137936_1134244
Subsystem: nitrate reduction VIIIb (dissimilatory)

1. NADH:ubiquinone oxidoreductase, EC 7.1.1.2, 1.6.5.3
   H+-c0 + NADH-c0 + Q => NAD-c0 + QH2  (cytosol)
   Genes: (NZ_KI912532_1_10857_9613 and NZ_KI912532_1_15520_14618 and (NZ_KI912532_1_19305_18073 or NZ_KI912532_1_1936766_1938547)) or NZ_KI912532_1_1668323_1666776
Subsystem: menaquinol-4 biosynthesis II

1. tRNA-guanine:queuine tRNA-ribosyltransferase, EC 2.4.2.29
   Base Q + tRNA guanine <=> H+-c0 + Guanine-c0 + tRNA queuine  (cytosol)
   Genes: NZ_KI912532_1_3593987_3595069
Subsystem: queuosine biosynthesis

1. tRNA-guanine:queuine tRNA-ribosyltransferase, EC 2.4.2.29
   Base Q + tRNA guanine <=> H+-c0 + Guanine-c0 + tRNA queuine  (cytosol)
   Genes: NZ_KI912532_1_3593987_3595069
Subsystem: queuosine biosynthesis III (queuosine salvage)

1. Aminoacyl-tRNA aminoacylhydrolase, EC 3.1.1.29
   H2O-c0 + N-Substituted aminoacyl-tRNA <=> H+-c0 + tRNA + N-Substituted amino acid  (cytosol)
   Genes: NZ_KI912532_1_1349996_1349421
Subsystem: L-cysteine biosynthesis II (tRNA-dependent)

1. biotin-carboxyl-carrier-protein:carbon-dioxide ligase (ADP-forming), EC 6.3.4.14
   ATP-c0 + H2CO3-c0 + Holo-[carboxylase]-c0 => Phosphate-c0 + H+-c0 + ADP-c0 + Carboxybiotin-carboxyl-carrier protein-c0  (cytosol)
   Genes: NZ_KI912532_1_1107628_1109628 or NZ_KI912532_1_1177021_1178355 or NZ_KI912532_1_791449_793437
2. Acetyl-CoA:carbon-dioxide ligase (ADP-forming), EC 2.1.3.15
   Acetyl-CoA-c0 + Carboxybiotin-carboxyl-carrier protein-c0 => Malonyl-CoA-c0 + Holo-[carboxylase]-c0  (cytosol)
   Genes: NZ_KI912532_1_1892578_1893543 and NZ_KI912532_1_95131_94307
Subsystem: biotin-carboxyl carrier protein assembly

1. Acetyl-CoA:carbon-dioxide ligase (ADP-forming), EC 2.1.3.15
   Acetyl-CoA-c0 + Carboxybiotin-carboxyl-carrier protein-c0 => Malonyl-CoA-c0 + Holo-[carboxylase]-c0  (cytosol)
   Genes: NZ_KI912532_1_1892578_1893543 and NZ_KI912532_1_95131_94307
Subsystem: candicidin biosynthesis

1. Phospholipid:1,2-diacyl-sn-glycerol O-acyltransferase, EC 2.3.1.158
   1,2-Diacyl-sn-glycerol-c0 + Phospholipid <=> Triglyceride-c0 + Lysophospholipid  (cytosol)
   Genes: NZ_KI912532_1_483612_481774
Subsystem: diacylglycerol and triacylglycerol biosynthesis

1. S-adenosylmethione:2-demthylmenaquinole methyltransferase (menaquinone 8), EC 2.1.1.163
   S-Adenosyl-L-methionine-c0 + 2-Demethylmenaquinol 8-c0 => H+-c0 + S-Adenosyl-homocysteine-c0 + Menaquinol 8-c0  (cytosol)
   Genes: NZ_KI912532_1_1001375_1002097
2. RXN-9220, EC 2.1.1.163
   S-Adenosyl-L-methionine-c0 + 2-[(2E,6E,10E,14E,18E)-3,7,11,15,19,23-hexamethyltetracosa-2,6,10,14,18,22-hexaen-1-yl]naphthalene-1,4-diol => H+-c0 + S-Adenosyl-homocysteine-c0 + Menaquinol6-c0  (cytosol)
   Genes: NZ_KI912532_1_1001375_1002097
Subsystem: menaquinol-8 biosynthesis

1. S-adenosylmethione:2-demthylmenaquinole methyltransferase (menaquinone 8), EC 2.1.1.163
   S-Adenosyl-L-methionine-c0 + 2-Demethylmenaquinol 8-c0 => H+-c0 + S-Adenosyl-homocysteine-c0 + Menaquinol 8-c0  (cytosol)
   Genes: NZ_KI912532_1_1001375_1002097
2. RXN-9220, EC 2.1.1.163
   S-Adenosyl-L-methionine-c0 + 2-[(2E,6E,10E,14E,18E)-3,7,11,15,19,23-hexamethyltetracosa-2,6,10,14,18,22-hexaen-1-yl]naphthalene-1,4-diol => H+-c0 + S-Adenosyl-homocysteine-c0 + Menaquinol6-c0  (cytosol)
   Genes: NZ_KI912532_1_1001375_1002097
Subsystem: menaquinol-7 biosynthesis

1. S-adenosylmethione:2-demthylmenaquinole methyltransferase (menaquinone 8), EC 2.1.1.163
   S-Adenosyl-L-methionine-c0 + 2-Demethylmenaquinol 8-c0 => H+-c0 + S-Adenosyl-homocysteine-c0 + Menaquinol 8-c0  (cytosol)
   Genes: NZ_KI912532_1_1001375_1002097
2. RXN-9220, EC 2.1.1.163
   S-Adenosyl-L-methionine-c0 + 2-[(2E,6E,10E,14E,18E)-3,7,11,15,19,23-hexamethyltetracosa-2,6,10,14,18,22-hexaen-1-yl]naphthalene-1,4-diol => H+-c0 + S-Adenosyl-homocysteine-c0 + Menaquinol6-c0  (cytosol)
   Genes: NZ_KI912532_1_1001375_1002097
Subsystem: menaquinol-9 biosynthesis

1. S-adenosylmethione:2-demthylmenaquinole methyltransferase (menaquinone 8), EC 2.1.1.163
   S-Adenosyl-L-methionine-c0 + 2-Demethylmenaquinol 8-c0 => H+-c0 + S-Adenosyl-homocysteine-c0 + Menaquinol 8-c0  (cytosol)
   Genes: NZ_KI912532_1_1001375_1002097
2. RXN-9220, EC 2.1.1.163
   S-Adenosyl-L-methionine-c0 + 2-[(2E,6E,10E,14E,18E)-3,7,11,15,19,23-hexamethyltetracosa-2,6,10,14,18,22-hexaen-1-yl]naphthalene-1,4-diol => H+-c0 + S-Adenosyl-homocysteine-c0 + Menaquinol6-c0  (cytosol)
   Genes: NZ_KI912532_1_1001375_1002097
Subsystem: menaquinol-6 biosynthesis

1. S-adenosylmethione:2-demthylmenaquinole methyltransferase (menaquinone 8), EC 2.1.1.163
   S-Adenosyl-L-methionine-c0 + 2-Demethylmenaquinol 8-c0 => H+-c0 + S-Adenosyl-homocysteine-c0 + Menaquinol 8-c0  (cytosol)
   Genes: NZ_KI912532_1_1001375_1002097
2. RXN-9220, EC 2.1.1.163
   S-Adenosyl-L-methionine-c0 + 2-[(2E,6E,10E,14E,18E)-3,7,11,15,19,23-hexamethyltetracosa-2,6,10,14,18,22-hexaen-1-yl]naphthalene-1,4-diol => H+-c0 + S-Adenosyl-homocysteine-c0 + Menaquinol6-c0  (cytosol)
   Genes: NZ_KI912532_1_1001375_1002097
Subsystem: menaquinol-10 biosynthesis

1. S-adenosylmethione:2-demthylmenaquinole methyltransferase (menaquinone 8), EC 2.1.1.163
   S-Adenosyl-L-methionine-c0 + 2-Demethylmenaquinol 8-c0 => H+-c0 + S-Adenosyl-homocysteine-c0 + Menaquinol 8-c0  (cytosol)
   Genes: NZ_KI912532_1_1001375_1002097
2. RXN-9220, EC 2.1.1.163
   S-Adenosyl-L-methionine-c0 + 2-[(2E,6E,10E,14E,18E)-3,7,11,15,19,23-hexamethyltetracosa-2,6,10,14,18,22-hexaen-1-yl]naphthalene-1,4-diol => H+-c0 + S-Adenosyl-homocysteine-c0 + Menaquinol6-c0  (cytosol)
   Genes: NZ_KI912532_1_1001375_1002097
Subsystem: menaquinol-11 biosynthesis

1. S-adenosylmethione:2-demthylmenaquinole methyltransferase (menaquinone 8), EC 2.1.1.163
   S-Adenosyl-L-methionine-c0 + 2-Demethylmenaquinol 8-c0 => H+-c0 + S-Adenosyl-homocysteine-c0 + Menaquinol 8-c0  (cytosol)
   Genes: NZ_KI912532_1_1001375_1002097
2. RXN-9220, EC 2.1.1.163
   S-Adenosyl-L-methionine-c0 + 2-[(2E,6E,10E,14E,18E)-3,7,11,15,19,23-hexamethyltetracosa-2,6,10,14,18,22-hexaen-1-yl]naphthalene-1,4-diol => H+-c0 + S-Adenosyl-homocysteine-c0 + Menaquinol6-c0  (cytosol)
   Genes: NZ_KI912532_1_1001375_1002097
Subsystem: menaquinol-12 biosynthesis

1. S-adenosylmethione:2-demthylmenaquinole methyltransferase (menaquinone 8), EC 2.1.1.163
   S-Adenosyl-L-methionine-c0 + 2-Demethylmenaquinol 8-c0 => H+-c0 + S-Adenosyl-homocysteine-c0 + Menaquinol 8-c0  (cytosol)
   Genes: NZ_KI912532_1_1001375_1002097
2. RXN-9220, EC 2.1.1.163
   S-Adenosyl-L-methionine-c0 + 2-[(2E,6E,10E,14E,18E)-3,7,11,15,19,23-hexamethyltetracosa-2,6,10,14,18,22-hexaen-1-yl]naphthalene-1,4-diol => H+-c0 + S-Adenosyl-homocysteine-c0 + Menaquinol6-c0  (cytosol)
   Genes: NZ_KI912532_1_1001375_1002097
Subsystem: menaquinol-13 biosynthesis

1. S-adenosylmethione:2-demthylmenaquinole methyltransferase (menaquinone 8), EC 2.1.1.163
   S-Adenosyl-L-methionine-c0 + 2-Demethylmenaquinol 8-c0 => H+-c0 + S-Adenosyl-homocysteine-c0 + Menaquinol 8-c0  (cytosol)
   Genes: NZ_KI912532_1_1001375_1002097
2. RXN-9220, EC 2.1.1.163
   S-Adenosyl-L-methionine-c0 + 2-[(2E,6E,10E,14E,18E)-3,7,11,15,19,23-hexamethyltetracosa-2,6,10,14,18,22-hexaen-1-yl]naphthalene-1,4-diol => H+-c0 + S-Adenosyl-homocysteine-c0 + Menaquinol6-c0  (cytosol)
   Genes: NZ_KI912532_1_1001375_1002097
Subsystem: menaquinol-4 biosynthesis I

1. 4-amino-2-methyl-5-phosphomethylpyrimidine synthetase, EC 4.1.99.17
   H2O-c0 + NAD-c0 + AIR => 4 H+-c0 + NADH-c0 + 2 Formate-c0 + 4-Amino-5-phosphomethyl-2-methylpyrimidine-c0  (cytosol)
   Genes: NZ_KI912532_1_1194385_1196298
2. thiC (gene name), EC 4.1.99.17
   S-Adenosyl-L-methionine-c0 + AIR => 2 H+-c0 + Formate-c0 + L-Methionine-c0 + CO-c0 + 5'-Deoxyadenosine-c0 + 4-Amino-5-phosphomethyl-2-methylpyrimidine-c0  (cytosol)
   Genes: NZ_KI912532_1_1194385_1196298
Subsystem: 4-amino-2-methyl-5-diphosphomethylpyrimidine biosynthesis

1. 1,4-alpha-glucan branching enzyme (glycogen -> bglycogen), EC 2.4.1.18
   branching glycogen-c0 => Glycogen-c0  (cytosol)
   Genes: NZ_KI912532_1_1513620_1515455
2. 1,4-alpha-glucan branching enzyme, EC 2.4.1.18
   Amylose <=> Glycogen-c0  (cytosol)
   Genes: NZ_KI912532_1_1513620_1515455
Subsystem: glycogen biosynthesis II (from UDP-D-Glucose)

1. (2E,6E)-farnesyl-diphosphate:isopentenyl-diphosphate farnesyltranstransferase (adding 5 isopentenyl units), EC 2.5.1.90
   Farnesyldiphosphate-c0 + 5 Isopentenyldiphosphate-c0 => 5 PPi-c0 + 5 H+-c0 + Farnesylfarnesylgeraniol-c0  (cytosol)
   Genes: NZ_KI912532_1_282575_281613
Subsystem: octaprenyl diphosphate biosynthesis

1. acetyl-CoA:acetoin O-acetyltransferase, EC 2.3.1.190
   NAD-c0 + CoA-c0 + ACTN => H+-c0 + NADH-c0 + Acetyl-CoA-c0 + Acetaldehyde-c0  (cytosol)
   Genes: NZ_KI912532_1_1383531_1382638 and NZ_KI912532_1_1384492_1383563
Subsystem: acetoin degradation

1. (2E,6E)-farnesyl-diphosphate:isopentenyl-diphosphate farnesyltranstransferase (adding 7 isopentenyl units), EC 2.5.1.91
   Farnesyldiphosphate-c0 + 7 Isopentenyldiphosphate-c0 => 7 PPi-c0 + 7 H+-c0 + all trans Decaprenyl diphosphate-c0  (cytosol)
Subsystem: all-trans-decaprenyl diphosphate biosynthesis

1. malolactic enzyme, EC 4.1.1.101
   H+-c0 + L-Malate-c0 => CO2-c0 + L-Lactate-c0  (cytosol)
   Genes: NZ_KI912532_1_1171643_1172845 or NZ_KI912532_1_247539_246334
Subsystem: L-malate degradation I

1. NarA, EC 1.7.5.1
   Nitrate-c0 + Ubiquinol-8-c0 => H2O-c0 + Nitrite-c0 + Ubiquinone-8-c0  (cytosol)
   Genes: NZ_KI912532_1_1134150_1132642 and NZ_KI912532_1_1137936_1134244
Subsystem: nitrate reduction III (dissimilatory)

1. NarA, EC 1.7.5.1
   Nitrate-c0 + Ubiquinol-8-c0 => H2O-c0 + Nitrite-c0 + Ubiquinone-8-c0  (cytosol)
   Genes: NZ_KI912532_1_1134150_1132642 and NZ_KI912532_1_1137936_1134244
Subsystem: nitrate reduction VIII (dissimilatory)

1. NarA, EC 1.7.5.1
   Nitrate-c0 + Ubiquinol-8-c0 => H2O-c0 + Nitrite-c0 + Ubiquinone-8-c0  (cytosol)
   Genes: NZ_KI912532_1_1134150_1132642 and NZ_KI912532_1_1137936_1134244
Subsystem: nitrate reduction IX (dissimilatory)

1. Vanillin: NAD oxidoreductase (34dhbald), EC 1.2.1.67
   H2O-c0 + NAD-c0 + Protocatechualdehyde-c0 <=> H+-c0 + NADH-c0 + Protocatechuate-c0  (cytosol)
   Genes: NZ_KI912532_1_1338042_1336603 or NZ_KI912532_1_1972421_1970919
Subsystem: 4-coumarate degradation (anaerobic)

1. Vanillin: NAD oxidoreductase (34dhbald), EC 1.2.1.67
   H2O-c0 + NAD-c0 + Protocatechualdehyde-c0 <=> H+-c0 + NADH-c0 + Protocatechuate-c0  (cytosol)
   Genes: NZ_KI912532_1_1338042_1336603 or NZ_KI912532_1_1972421_1970919
Subsystem: vanillin and vanillate degradation I

1. Vanillin: NAD oxidoreductase (34dhbald), EC 1.2.1.67
   H2O-c0 + NAD-c0 + Protocatechualdehyde-c0 <=> H+-c0 + NADH-c0 + Protocatechuate-c0  (cytosol)
   Genes: NZ_KI912532_1_1338042_1336603 or NZ_KI912532_1_1972421_1970919
Subsystem: vanillin and vanillate degradation II

1. Vanillin: NAD oxidoreductase (34dhbald), EC 1.2.1.67
   H2O-c0 + NAD-c0 + Protocatechualdehyde-c0 <=> H+-c0 + NADH-c0 + Protocatechuate-c0  (cytosol)
   Genes: NZ_KI912532_1_1338042_1336603 or NZ_KI912532_1_1972421_1970919
Subsystem: pinoresinol degradation

1. Vanillin: NAD oxidoreductase (34dhbald), EC 1.2.1.67
   H2O-c0 + NAD-c0 + Protocatechualdehyde-c0 <=> H+-c0 + NADH-c0 + Protocatechuate-c0  (cytosol)
   Genes: NZ_KI912532_1_1338042_1336603 or NZ_KI912532_1_1972421_1970919
Subsystem: 4-coumarate degradation (aerobic)

1. Vanillin: NAD oxidoreductase (34dhbald), EC 1.2.1.67
   H2O-c0 + NAD-c0 + Protocatechualdehyde-c0 <=> H+-c0 + NADH-c0 + Protocatechuate-c0  (cytosol)
   Genes: NZ_KI912532_1_1338042_1336603 or NZ_KI912532_1_1972421_1970919
Subsystem: trans-caffeate degradation (aerobic)

1. L-erythro-4-Hydroxyglutamate:2-oxoglutarate aminotransferase, EC 2.6.1.1, 2.6.1.57, 2.6.1.27
   2-Oxoglutarate-c0 + L-erythro-4-Hydroxyglutamate-c0 <=> L-Glutamate-c0 + (2R)-2-hydroxy-4-oxopentanedioate  (cytosol)
   Genes: NZ_KI912532_1_2686672_2685488
Subsystem: trans-4-hydroxy-L-proline degradation I

1. RXN-8807, EC 2.8.3.18
   Acetyl-CoA-c0 + Succinate-c0 <=> Acetate-c0 + Succinyl-CoA-c0  (cytosol)
   Genes: NZ_KI912532_1_2319386_2317923
Subsystem: acetate formation from acetyl-CoA (succinate)

1. RXN-9787, EC 2.8.1.7
   L-Cysteine-c0 + a [ThiI sulfur-carrier protein]-L-cysteine => L-Alanine-c0 + a ThiI persulfide  (cytosol)
   Genes: NZ_KI912532_1_2615922_2617052 or NZ_KI912532_1_2617102_2618310
2. RXN-9788, EC 2.8.1.7
   2 Reducedferredoxin-c0 + a ThiI persulfide + Adenylated-ThiS-Proteins => AMP-c0 + 2 Oxidizedferredoxin-c0 + a [ThiI sulfur-carrier protein]-L-cysteine + C-terminal Gly-NH-CH(2)-C(O)SH residue  (cytosol)
   Genes: NZ_KI912532_1_2615922_2617052 or NZ_KI912532_1_2617102_2618310
Subsystem: L-alanine biosynthesis III

1. RXN-9787, EC 2.8.1.7
   L-Cysteine-c0 + a [ThiI sulfur-carrier protein]-L-cysteine => L-Alanine-c0 + a ThiI persulfide  (cytosol)
   Genes: NZ_KI912532_1_2615922_2617052 or NZ_KI912532_1_2617102_2618310
2. RXN-9788, EC 2.8.1.7
   2 Reducedferredoxin-c0 + a ThiI persulfide + Adenylated-ThiS-Proteins => AMP-c0 + 2 Oxidizedferredoxin-c0 + a [ThiI sulfur-carrier protein]-L-cysteine + C-terminal Gly-NH-CH(2)-C(O)SH residue  (cytosol)
   Genes: NZ_KI912532_1_2615922_2617052 or NZ_KI912532_1_2617102_2618310
Subsystem: molybdopterin biosynthesis

1. RXN-9787, EC 2.8.1.7
   L-Cysteine-c0 + a [ThiI sulfur-carrier protein]-L-cysteine => L-Alanine-c0 + a ThiI persulfide  (cytosol)
   Genes: NZ_KI912532_1_2615922_2617052 or NZ_KI912532_1_2617102_2618310
2. RXN-9788, EC 2.8.1.7
   2 Reducedferredoxin-c0 + a ThiI persulfide + Adenylated-ThiS-Proteins => AMP-c0 + 2 Oxidizedferredoxin-c0 + a [ThiI sulfur-carrier protein]-L-cysteine + C-terminal Gly-NH-CH(2)-C(O)SH residue  (cytosol)
   Genes: NZ_KI912532_1_2615922_2617052 or NZ_KI912532_1_2617102_2618310
Subsystem: [2Fe-2S] iron-sulfur cluster biosynthesis

1. RXN-9787, EC 2.8.1.7
   L-Cysteine-c0 + a [ThiI sulfur-carrier protein]-L-cysteine => L-Alanine-c0 + a ThiI persulfide  (cytosol)
   Genes: NZ_KI912532_1_2615922_2617052 or NZ_KI912532_1_2617102_2618310
2. RXN-9788, EC 2.8.1.7
   2 Reducedferredoxin-c0 + a ThiI persulfide + Adenylated-ThiS-Proteins => AMP-c0 + 2 Oxidizedferredoxin-c0 + a [ThiI sulfur-carrier protein]-L-cysteine + C-terminal Gly-NH-CH(2)-C(O)SH residue  (cytosol)
   Genes: NZ_KI912532_1_2615922_2617052 or NZ_KI912532_1_2617102_2618310
Subsystem: tRNA-uridine 2-thiolation and selenation (bacteria)

1. RXN-9787, EC 2.8.1.7
   L-Cysteine-c0 + a [ThiI sulfur-carrier protein]-L-cysteine => L-Alanine-c0 + a ThiI persulfide  (cytosol)
   Genes: NZ_KI912532_1_2615922_2617052 or NZ_KI912532_1_2617102_2618310
2. RXN-9788, EC 2.8.1.7
   2 Reducedferredoxin-c0 + a ThiI persulfide + Adenylated-ThiS-Proteins => AMP-c0 + 2 Oxidizedferredoxin-c0 + a [ThiI sulfur-carrier protein]-L-cysteine + C-terminal Gly-NH-CH(2)-C(O)SH residue  (cytosol)
   Genes: NZ_KI912532_1_2615922_2617052 or NZ_KI912532_1_2617102_2618310
Subsystem: bis(guanylyl molybdopterin) cofactor sulfurylation

1. RXN-9787, EC 2.8.1.7
   L-Cysteine-c0 + a [ThiI sulfur-carrier protein]-L-cysteine => L-Alanine-c0 + a ThiI persulfide  (cytosol)
   Genes: NZ_KI912532_1_2615922_2617052 or NZ_KI912532_1_2617102_2618310
2. RXN-9788, EC 2.8.1.7
   2 Reducedferredoxin-c0 + a ThiI persulfide + Adenylated-ThiS-Proteins => AMP-c0 + 2 Oxidizedferredoxin-c0 + a [ThiI sulfur-carrier protein]-L-cysteine + C-terminal Gly-NH-CH(2)-C(O)SH residue  (cytosol)
   Genes: NZ_KI912532_1_2615922_2617052 or NZ_KI912532_1_2617102_2618310
Subsystem: cytidylyl molybdenum cofactor sulfurylation

1. hydroxylamine dehydrogenase, EC 1.7.2.6
   H2O-c0 [cytosol] + 4 Cytochrome c3+-c0 [cytosol] + Hydroxylamine-c0 [cytosol] => Nitrite-c0 [cytosol] + 4 Cytochrome c2+-c0 [cytosol] + 5 H+-e0 [extracellular]
   Genes: NZ_KI912532_1_946801_945485
Subsystem: ammonia oxidation I (aerobic)

1. 5-hydroxybenzimidazole synthase, EC 4.1.99.23
   NADH-c0 + S-Adenosyl-L-methionine-c0 + AIR => Phosphate-c0 + H+-c0 + NH3-c0 + NAD-c0 + Formate-c0 + L-Methionine-c0 + 5'-Deoxyadenosine-c0 + 5-hydroxybenzimidazole-c0  (cytosol)
   Genes: NZ_KI912532_1_1194385_1196298
Subsystem: 5,6-dimethylbenzimidazole biosynthesis II (anaerobic)

1. 5-hydroxybenzimidazole synthase, EC 4.1.99.23
   NADH-c0 + S-Adenosyl-L-methionine-c0 + AIR => Phosphate-c0 + H+-c0 + NH3-c0 + NAD-c0 + Formate-c0 + L-Methionine-c0 + 5'-Deoxyadenosine-c0 + 5-hydroxybenzimidazole-c0  (cytosol)
   Genes: NZ_KI912532_1_1194385_1196298
Subsystem: PWY-8095

1. 5-hydroxybenzimidazole synthase, EC 4.1.99.23
   NADH-c0 + S-Adenosyl-L-methionine-c0 + AIR => Phosphate-c0 + H+-c0 + NH3-c0 + NAD-c0 + Formate-c0 + L-Methionine-c0 + 5'-Deoxyadenosine-c0 + 5-hydroxybenzimidazole-c0  (cytosol)
   Genes: NZ_KI912532_1_1194385_1196298
Subsystem: PWY-8096

1. 5-hydroxybenzimidazole synthase, EC 4.1.99.23
   NADH-c0 + S-Adenosyl-L-methionine-c0 + AIR => Phosphate-c0 + H+-c0 + NH3-c0 + NAD-c0 + Formate-c0 + L-Methionine-c0 + 5'-Deoxyadenosine-c0 + 5-hydroxybenzimidazole-c0  (cytosol)
   Genes: NZ_KI912532_1_1194385_1196298
Subsystem: PWY-8097

1. H2:CoB-CoM heterodisulfide,ferredoxin reductase, EC 1.8.98.5
   CoM-S-S-CoB + 2 Oxidizedferredoxin-c0 + 2 H2-c0 => H+-c0 + CoM-c0 + HTP-c0 + 2 Reducedferredoxin-c0  (cytosol)
   Genes: NZ_KI912532_1_1939923_1941335
Subsystem: coenzyme B/coenzyme M regeneration IV (H2-dependent)

1. Na(+)-translocating ferredoxin:NAD(+) oxidoreductase complex
   H+-c0 [cytosol] + NAD-c0 [cytosol] + 2 Na+-c0 [cytosol] + 2 Reducedferredoxin-c0 [cytosol] => NADH-c0 [cytosol] + 2 Na+-e0 [extracellular] + 2 Oxidizedferredoxin-c0 [cytosol]
   Genes: NZ_KI912532_1_3388218_3388787 and NZ_KI912532_1_3388874_3389338 and NZ_KI912532_1_3389365_3390654 and NZ_KI912532_1_3391089_3392081 and NZ_KI912532_1_3392764_3393387
Subsystem: NA-TRANSLOCATING-RNF